Cardiolipin Biosynthesis CL(18:1(9Z)/18:1(11Z)/18:3(9Z,12Z,15Z)/20:1(11Z)) (SMP0081598, PW082614)

Organism: Arabidopsis thaliana
Category: Metabolic

Steps
1. NADH + Dihydroxyacetone phosphate + Hydrogen Ion => NAD + Glycerol 3-phosphate; enzyme: Glycerol-3-phosphate dehydrogenase [NAD(+)], chloroplastic (DHAPRD)
2. Oleoyl-CoA + Glycerol 3-phosphate => Coenzyme A + LPA(18:1(9Z)/0:0); enzyme: glycerol-3-phosphate acyltransferase 1 (GPAT1)
3. LPA(18:1(9Z)/0:0) + cis-Vaccenoyl-CoA => Coenzyme A + PA(18:1(9Z)/18:1(11Z)); enzyme: 1-acyl-sn-glycerol-3-phosphate acyltransferase 3 (LPAT3)
4. Transport: PA(18:1(9Z)/18:1(11Z)) [Mitochondrial Outer Membrane] => PA(18:1(9Z)/18:1(11Z)) [Mitochondrial Inner Membrane]
5. Cytidine triphosphate + PA(18:1(9Z)/18:1(11Z)) => CDP-DG(18:1(9Z)/18:1(11Z)) + Pyrophosphate; enzyme: Phosphatidate cytidylyltransferase 1 (CDS1); EC 2.7.7.41
6. CDP-DG(18:1(9Z)/18:1(11Z)) + Glycerol 3-phosphate => Cytidine monophosphate + PGP(18:1(9Z)/18:1(11Z)); enzyme: CDP-diacylglycerol--glycerol-3-phosphate 3-phosphatidyltransferase 1, chloroplastic (PGP1); EC 2.7.8.5
7. Water + PGP(18:1(9Z)/18:1(11Z)) => PG(18:1(9Z)/18:1(11Z)) + Phosphate; enzyme: Putative dual specificity protein phosphatase DSP8 (AT2G35680)
8. PG(18:1(9Z)/18:1(11Z)) + CDP-DG(18:3(9Z,12Z,15Z)/20:1(11Z)) => Cytidine monophosphate + CL(18:1(9Z)/18:1(11Z)/18:3(9Z,12Z,15Z)/20:1(11Z)); enzyme: Cardiolipin synthase (CMP-forming), mitochondrial (CLS)

Linked pathways
Glycolysis via Dihydroxyacetone phosphate

Proteins
Cardiolipin synthase (CMP-forming), mitochondrial (CLS, Q93YW7); Phosphatidate cytidylyltransferase 1 (CDS1, O04928); 1-acyl-sn-glycerol-3-phosphate acyltransferase 3 (LPAT3, Q9SYC8); Putative dual specificity protein phosphatase DSP8 (AT2G35680, Q9ZQP1); glycerol-3-phosphate acyltransferase 1 (GPAT1, Q9SHJ5); CDP-diacylglycerol--glycerol-3-phosphate 3-phosphatidyltransferase 1, chloroplastic (PGP1, O80952); Glycerol-3-phosphate dehydrogenase [NAD(+)] 1, chloroplastic (DHAPRD, Q9SCX9)

Metabolites
CDP-DG(18:1(9Z)/18:1(11Z)); CDP-DG(18:3(9Z,12Z,15Z)/20:1(11Z)); CL(18:1(9Z)/18:1(11Z)/18:3(9Z,12Z,15Z)/20:1(11Z)); Coenzyme A; Cytidine monophosphate; Cytidine triphosphate; Dihydroxyacetone phosphate; Glycerol 3-phosphate; Hydrogen Ion; LPA(18:1(9Z)/0:0); NAD; NADH; Oleoyl-CoA; PA(18:1(9Z)/18:1(11Z)); PG(18:1(9Z)/18:1(11Z)); PGP(18:1(9Z)/18:1(11Z)); Phosphate; Pyrophosphate; Water; cis-Vaccenoyl-CoA

Summary
Cardiolipin (CL) is an important component of the inner mitochondrial membrane, and it is essential for the optimal function of numerous enzymes that are involved in mitochondrial energy metabolism (Wikipedia). Cardiolipin biosynthesis occurs mainly in the mitochondria. All membrane-localized enzymes are coloured dark green in the image. First, dihydroxyacetone phosphate (or glycerone phosphate) from glycolysis is used by the chloroplastic enzyme glycerol-3-phosphate dehydrogenase [NAD(+)] to synthesize sn-glycerol 3-phosphate. Second, the mitochondrial enzyme glycerol-3-phosphate acyltransferase esterifies an acyl-group to the sn-1 position of sn-glycerol 3-phosphate to form 1-acyl-sn-glycerol 3-phosphate (lysophosphatidic acid or LPA). Third, the enzyme 1-acyl-sn-glycerol-3-phosphate acyltransferase converts LPA into phosphatidic acid (PA or 1,2-diacyl-sn-glycerol 3-phosphate) by esterifying an acyl-group to the sn-2 position of the glycerol backbone. PA is then transferred to the inner mitochondrial membrane to continue cardiolipin synthesis. Fourth, magnesium-dependent phosphatidate cytidylyltransferase catalyzes the conversion of PA into CDP-diacylglycerol. Fifth, CDP-diacylglycerol--glycerol-3-phosphate 3-phosphatidyltransferase synthesizes phosphatidylglycerophosphate (PGP). Sixth, phosphatidylglycerophosphatase and protein-tyrosine phosphatase dephosphorylates PGP to form phosphatidylglycerol (PG). Last, cardiolipin synthase catalyzes the synthesis of cardiolipin by transferring a phosphatidyl group from a second CDP-diacylglycerol to PG. It requires a divalent metal cation cofactor.